One subsystem of KBase model GCF_000008925.1, a genome-scale metabolic model of Ligilactobacillus salivarius UCC118: 6 reactions and 6 genes.
The model file names no subsystems; reactions are grouped by the subsystem or pathway that their identifiers have in BiGG, VMH, KEGG or MetaCyc, so a group may be only a fragment of its pathway.

1. dTTP:alpha-D-glucose-1-phosphate thymidylyltransferase, EC 2.7.7.24
   Glucose-1-phosphate + TTP ⇌ PPi + dTDPglucose  (cytosol)
   Genes: LSL_1572
   KEGG R02328

2. dTDPglucose 4,6-hydro-lyase, EC 4.2.1.46
   dTDPglucose → H2O + dTDP-4-oxo-6-deoxy-D-glucose  (cytosol)
   Genes: LSL_1570
   KEGG R06513

3. dTDP-4-dehydro-6-deoxy-D-glucose 3,5-epimerase, EC 5.1.3.13
   dTDP-4-oxo-6-deoxy-D-glucose ⇌ dTDP-4-oxo-L-rhamnose  (cytosol)
   Genes: LSL_1571
   KEGG R06514

4. dTDP-6-deoxy-L-mannose:NADP+ 4-oxidoreductase, EC 1.1.1.133
   NADP + dTDP-rhamnose ⇌ NADPH + H+ + dTDP-4-oxo-L-rhamnose  (cytosol)
   Genes: LSL_1569
   KEGG R02777

5. 1D-myo-Inositol 3-phosphate phosphohydrolase, EC 3.1.3.25
   H2O + Inositol 3-phosphate → Phosphate + L-Inositol  (cytosol)
   Genes: LSL_0652
   KEGG R01187

6. ATP:D-glucose 6-phosphotransferase, EC 2.7.1.1, 2.7.1.2
   ATP + D-Glucose ⇌ ADP + H+ + D-glucose-6-phosphate  (cytosol)
   Genes: LSL_0552
   KEGG R00299

Subsystem: Streptomycin biosynthesis